One subsystem of GCA_030296915.1 (dienerlab/2026_strain_course), a genome-scale metabolic model of an organism or community that the file does not name: 14 reactions and 9 genes.

1. CTP: 2-C-Methyl-D-erythritol 4-phosphate cytidylyltransferase, EC 2.7.7.60
   CTP + 2-C-methyl-D-erythritol4-phosphate ⇌ PPi + 4--cytidine5-diphospho-2-C-methyl-D-erythritol  (cytosol)
   Genes: AP028031_1_2272

2. ATP:4-(Cytidine 5'-diphospho)-2-C-methyl-D-erythritol 2-phosphotransferase, EC 2.7.1.148
   ATP + 4--cytidine5-diphospho-2-C-methyl-D-erythritol → H+ + ADP + 2-phospho-4--cytidine5-diphospho-2-C-methyl-D-erythritol  (cytosol)
   Genes: AP028031_1_218

3. 2-Phospho-4-(cytidine 5'-diphospho)-2-C-methyl-D-erythritol CMP-lyase (cyclizing), EC 4.6.1.12
   2-phospho-4--cytidine5-diphospho-2-C-methyl-D-erythritol → CMP + 2-C-methyl-D-erythritol2-4-cyclodiphosphate  (cytosol)
   Genes: AP028031_1_2123

4. (E)-4-hydroxy-3-methylbut-2-en-1-yl-diphosphate:protein-disulfide, EC 1.17.7.1
   2-C-methyl-D-erythritol2-4-cyclodiphosphate + Protein dithiol → H2O + 1-Hydroxy-2-methyl-2-butenyl 4-diphosphate + Protein disulfide  (cytosol)
   Genes: AP028031_1_1217

5. isopentenyl-diphosphate:NAD(P)+ oxidoreductase, EC 1.17.7.4
   H+ + NADPH + 1-Hydroxy-2-methyl-2-butenyl 4-diphosphate → H2O + NADP + Isopentenyldiphosphate  (cytosol)
   Genes: AP028031_1_883

6. Isopentenyl-diphosphate delta3-delta2-isomerase, EC 5.3.3.2
   Isopentenyldiphosphate ⇌ DMAPP  (cytosol)

7. 1-hydroxy-2-methyl-2-(E)-butenyl 4-diphosphate reductase (dmpp), EC 1.17.7.4
   H2O + NAD + DMAPP → H+ + NADH + 1-Hydroxy-2-methyl-2-butenyl 4-diphosphate  (cytosol)
   Genes: AP028031_1_883

8. dimethyallyl diphosphate:NADP+ oxidoreductase, EC 1.17.7.4
   H+ + NADPH + 1-Hydroxy-2-methyl-2-butenyl 4-diphosphate → H2O + NADP + DMAPP  (cytosol)
   Genes: AP028031_1_883

9. isopentenyl-diphosphate:NAD+ oxidoreductase, EC 1.17.7.4
   H+ + NADH + 1-Hydroxy-2-methyl-2-butenyl 4-diphosphate → H2O + NAD + Isopentenyldiphosphate  (cytosol)
   Genes: AP028031_1_883

10. (E)-4-hydroxy-3-methylbut-2-enyl-diphosphate synthase, EC 1.17.7.3
   2 H+ + 2-C-methyl-D-erythritol2-4-cyclodiphosphate + 2 Reducedferredoxin → H2O + 1-Hydroxy-2-methyl-2-butenyl 4-diphosphate + 2 Oxidizedferredoxin  (cytosol)
   Genes: AP028031_1_1217

11. 1-Deoxy-D-xylulose-5-phosphate pyruvate-lyase (carboxylating), EC 2.2.1.7
   H+ + Pyruvate + Glyceraldehyde3-phosphate → CO2 + 1-deoxy-D-xylulose5-phosphate  (cytosol)
   Genes: AP028031_1_1183 or AP028031_1_96

12. 1-Deoxy-D-xylulose-5-phosphate isomeroreductase, EC 1.1.1.267
   NADP + 2-C-methyl-D-erythritol4-phosphate ⇌ H+ + NADPH + 1-deoxy-D-xylulose5-phosphate  (cytosol)
   Genes: AP028031_1_1215

13. dTDP-4-amino-4,6-dideoxy-D-glucose acetyltransferase, EC 2.3.1.39
   Acetyl-CoA + dTDP-4-amino-4,6-dideoxy-D-galactose → H+ + CoA + dTDP-4-acetamido-4,6-dideoxy-D-galactose  (cytosol)
   Genes: AP028031_1_2123 or AP028031_1_2395

14. Isopentenyl phosphate isomerase, EC 5.3.3.2
   Isopentenyl phosphate ⇌ DMAP  (cytosol)

Genes: AP028031_1_2272, AP028031_1_218, AP028031_1_1183, AP028031_1_96, AP028031_1_2123, AP028031_1_1215, AP028031_1_883, AP028031_1_1217, AP028031_1_2395

Subsystem: methylerythritol phosphate pathway II